# Carbon metabolism - Sphingopyxis sp. BSN-002
KEGG pathway spbs01200
Organism: Sphingopyxis sp. BSN-002 (Prokaryotes > Bacteria > Alphaproteobacteria > Sphingopyxis)
Derived from the reference map by orthology, which does not show that the pathway is active here.
Class: Pathway map

Carbon metabolism is the most basic aspect of life. This map presents an overall view of central carbon metabolism, where the number of carbons is shown for each compound denoted by a circle, excluding a cofactor (CoA, CoM, THF, or THMPT) that is replaced by an asterisk. The map contains carbon utilization pathways of glycolysis (map00010), pentose phosphate pathway (map00030), and citrate cycle (map00020), and six known carbon fixation pathways (map00710 and map00720) as well as some pathways of methane metabolism (map00680). The six carbon fixation pathways are: (1) reductive pentose phosphate cycle (Calvin cycle) in plants and cyanobacteria that perform oxygenic photosynthesis, (2) reductive citrate cycle in photosynthetic green sulfur bacteria and some chemolithoautotrophs, (3) 3-hydroxypropionate bi-cycle in photosynthetic green nonsulfur bacteria, two variants of 4-hydroxybutyrate pathways in Crenarchaeota called (4) hydroxypropionate-hydroxybutyrate cycle and (5) dicarboxylate-hydroxybutyrate cycle, and (6) reductive acetyl-CoA pathway in methanogenic bacteria.

Citrate cycle (TCA cycle, Krebs cycle) (module M00009, complete in this genome)
Step 1: Acetyl-CoA + Oxaloacetate <=> Citrate. Citrate + CoA <=> Acetyl-CoA + H2O + Oxaloacetate (R00351, EC 2.3.3.1). Catalysed by citrate synthase: L7H23_02800.
Step 2: Citrate => Isocitrate. Citrate <=> cis-Aconitate + H2O (R01325, EC 4.2.1.3). Catalysed by aconitate hydratase A / 2-methylisocitrate dehydratase: acnA (L7H23_07990). Then: Isocitrate <=> cis-Aconitate + H2O (R01900, EC 4.2.1.3). Catalysed by aconitate hydratase A / 2-methylisocitrate dehydratase: acnA. Alternatively: Citrate <=> Isocitrate (R01324, EC 4.2.1.3). Catalysed by aconitate hydratase A / 2-methylisocitrate dehydratase: acnA.
Step 3: Isocitrate => 2-Oxoglutarate. Isocitrate + NADP+ <=> Oxalosuccinate + NADPH + H+ (R01899, EC 1.1.1.42). Catalysed by isocitrate dehydrogenase: L7H23_06360. Then: Oxalosuccinate <=> 2-Oxoglutarate + CO2 (R00268, EC 1.1.1.42). Catalysed by isocitrate dehydrogenase: L7H23_06360. Alternatively: Isocitrate + NADP+ <=> 2-Oxoglutarate + CO2 + NADPH + H+ (R00267, EC 1.1.1.42). Catalysed by isocitrate dehydrogenase: L7H23_06360.
Step 4: 2-Oxoglutarate + Enzyme N6-(lipoyl)lysine => [Dihydrolipoyllysine-residue succinyltransferase] S-succinyldihydrolipoyllysine. 2-Oxoglutarate + Thiamin diphosphate <=> 3-Carboxy-1-hydroxypropyl-ThPP + CO2 (R00621, EC 1.2.4.2). Catalysed by 2-oxoglutarate dehydrogenase E1 component: L7H23_07470. Then: 3-Carboxy-1-hydroxypropyl-ThPP + Enzyme N6-(lipoyl)lysine <=> [Dihydrolipoyllysine-residue succinyltransferase] S-succinyldihydrolipoyllysine + Thiamin diphosphate (R03316, EC 1.2.4.2). Catalysed by 2-oxoglutarate dehydrogenase E1 component: L7H23_07470. Alternatively: 2-Oxoglutarate + Enzyme N6-(lipoyl)lysine <=> [Dihydrolipoyllysine-residue succinyltransferase] S-succinyldihydrolipoyllysine + CO2 (R01700, EC 1.2.4.2). Catalysed by 2-oxoglutarate dehydrogenase E1 component: L7H23_07470.
Step 5: [Dihydrolipoyllysine-residue succinyltransferase] S-succinyldihydrolipoyllysine => Succinyl-CoA + Enzyme N6-(dihydrolipoyl)lysine. Succinyl-CoA + Enzyme N6-(dihydrolipoyl)lysine <=> CoA + [Dihydrolipoyllysine-residue succinyltransferase] S-succinyldihydrolipoyllysine (R02570, EC 2.3.1.61). Catalysed by 2-oxoglutarate dehydrogenase E2 component (dihydrolipoamide succinyltransferase): odhB (L7H23_07465).
Step 6: Enzyme N6-(dihydrolipoyl)lysine => Enzyme N6-(lipoyl)lysine. Enzyme N6-(dihydrolipoyl)lysine + NAD+ <=> Enzyme N6-(lipoyl)lysine + NADH + H+ (R07618, EC 1.8.1.4). Catalysed by dihydrolipoyl dehydrogenase: lpdA (L7H23_02315), lpdA (L7H23_07455).
Alternative to steps 4-5: 2-Oxoglutarate <=> Succinyl-CoA. 2 Reduced ferredoxin + Succinyl-CoA + CO2 + 2 H+ <=> 2 Oxidized ferredoxin + 2-Oxoglutarate + CoA (R01197, EC 1.2.7.11, 1.2.7.3). Catalysed by 2-oxoglutarate/2-oxoacid ferredoxin oxidoreductase subunit alpha: L7H23_02200; 2-oxoglutarate/2-oxoacid ferredoxin oxidoreductase subunit beta: L7H23_02195.
Step 7: Succinyl-CoA <=> Succinate. ATP + Succinate + CoA <=> ADP + Orthophosphate + Succinyl-CoA (R00405, EC 6.2.1.5). Catalysed by succinyl-CoA synthetase alpha subunit: sucD (L7H23_07475); succinyl-CoA synthetase beta subunit: sucC (L7H23_13650).
Step 8: Succinate <=> Fumarate. Quinone + Succinate <=> Hydroquinone + Fumarate (R02164, EC 1.3.5.1). Catalysed by succinate dehydrogenase flavoprotein subunit: sdhA (L7H23_14045); succinate dehydrogenase iron-sulfur subunit: L7H23_07510; succinate dehydrogenase cytochrome b subunit: sdhC (L7H23_14035); succinate dehydrogenase membrane anchor subunit: sdhD (L7H23_14040).
Step 9: Fumarate <=> (S)-Malate. (S)-Malate <=> Fumarate + H2O (R01082, EC 4.2.1.2). Catalysed by fumarate hydratase, class I: L7H23_13580; fumarate hydratase, class II: fumC (L7H23_08210).
Step 10: (S)-Malate <=> Oxaloacetate. (S)-Malate + NAD+ <=> Oxaloacetate + NADH + H+ (R00342, EC 1.1.1.37). Catalysed by malate dehydrogenase: mdh (L7H23_07480).

Glycolysis, core module involving three-carbon compounds (module M00002, complete in this genome)
Step 1: Glycerone phosphate <=> D-Glyceraldehyde 3-phosphate. D-Glyceraldehyde 3-phosphate <=> Glycerone phosphate (R01015, EC 5.3.1.1). Catalysed by triosephosphate isomerase (TIM): tpiA (L7H23_02735).
Step 2: D-Glyceraldehyde 3-phosphate <=> 3-Phospho-D-glyceroyl phosphate. D-Glyceraldehyde 3-phosphate + Orthophosphate + NAD+ <=> 3-Phospho-D-glyceroyl phosphate + NADH + H+ (R01061, EC 1.2.1.12). Catalysed by glyceraldehyde 3-phosphate dehydrogenase (phosphorylating): gap (L7H23_00790).
Step 3: 3-Phospho-D-glyceroyl phosphate <=> 3-Phospho-D-glycerate. ATP + 3-Phospho-D-glycerate <=> ADP + 3-Phospho-D-glyceroyl phosphate (R01512, EC 2.7.2.3). Catalysed by phosphoglycerate kinase: L7H23_00795.
Step 4: 3-Phospho-D-glycerate <=> 2-Phospho-D-glycerate. 2-Phospho-D-glycerate <=> 3-Phospho-D-glycerate (R01518, EC 5.4.2.11). Catalysed by 2,3-bisphosphoglycerate-dependent phosphoglycerate mutase: gpmA (L7H23_10575).
Step 5: 2-Phospho-D-glycerate <=> Phosphoenolpyruvate. 2-Phospho-D-glycerate <=> Phosphoenolpyruvate + H2O (R00658, EC 4.2.1.11). Catalysed by enolase 1/2/3: eno (L7H23_05630), eno (L7H23_18415).
Step 6: Phosphoenolpyruvate => Pyruvate. ATP + Pyruvate <=> ADP + Phosphoenolpyruvate (R00200, EC 2.7.1.40). Catalysed by pyruvate kinase: pyk (L7H23_15660).

Glyoxylate cycle (module M00012, complete in this genome)
Step 1: Acetyl-CoA + Oxaloacetate <=> Citrate. Reaction R00351 (L7H23_02800), as in step 1 of module M00009.
Step 2: Citrate => cis-Aconitate. Reaction R01325 (acnA), as in step 2 of module M00009.
Step 3: cis-Aconitate => Isocitrate. Reaction R01900 (acnA), as in step 2 of module M00009.
Step 4: Isocitrate => Glyoxylate. Isocitrate <=> Succinate + Glyoxylate (R00479, EC 4.1.3.1). Catalysed by isocitrate/methylisocitrate lyase: L7H23_00205.
Step 5: Acetyl-CoA + Glyoxylate => (S)-Malate. (S)-Malate + CoA <=> Acetyl-CoA + H2O + Glyoxylate (R00472, EC 2.3.3.9). Catalysed by malate synthase: L7H23_06220. Alternatively: L-Malyl-CoA <=> Acetyl-CoA + Glyoxylate (R00473). No gene is listed for this reaction. Then: L-Malyl-CoA + H2O <=> (S)-Malate + CoA (R10612, EC 3.1.2.30). Catalysed by (3S)-malyl-CoA thioesterase: L7H23_07370.
Step 6: (S)-Malate <=> Oxaloacetate. Reaction R00342 (mdh), as in step 10 of module M00009.

Pentose phosphate pathway, non-oxidative phase, fructose-6P => ribose-5P (module M00007, complete in this genome)
Step 1: D-Fructose 6-phosphate + D-Glyceraldehyde 3-phosphate <=> D-Erythrose 4-phosphate + D-Xylulose 5-phosphate (R01067, EC 2.2.1.1). Catalysed by transketolase: tkt (L7H23_00785).
Step 2: D-Erythrose 4-phosphate + D-Fructose 6-phosphate <=> Sedoheptulose 7-phosphate + D-Glyceraldehyde 3-phosphate. Sedoheptulose 7-phosphate + D-Glyceraldehyde 3-phosphate <=> D-Erythrose 4-phosphate + D-Fructose 6-phosphate (R08575, EC 2.2.1.2). Catalysed by transaldolase: fsa (L7H23_15275).
Step 3: Sedoheptulose 7-phosphate + D-Glyceraldehyde 3-phosphate <=> D-Ribose 5-phosphate + D-Xylulose 5-phosphate (R01641, EC 2.2.1.1). Catalysed by transketolase: tkt.
Step 4: D-Xylulose 5-phosphate <=> D-Ribulose 5-phosphate. D-Ribulose 5-phosphate <=> D-Xylulose 5-phosphate (R01529, EC 5.1.3.1). Catalysed by ribulose-phosphate 3-epimerase: rpe (L7H23_08285).
Step 5: D-Ribulose 5-phosphate <=> D-Ribose 5-phosphate. D-Ribose 5-phosphate <=> D-Ribulose 5-phosphate (R01056, EC 5.3.1.6). Catalysed by ribose 5-phosphate isomerase B: rpiB (L7H23_18280).

Glycine cleavage system (module M00621, complete in this genome)
Step 1: Glycine + Lipoylprotein <=> [Protein]-S8-aminomethyldihydrolipoyllysine + CO2 (R03425, EC 1.4.4.2). Catalysed by glycine cleavage system P protein (glycine dehydrogenase) subunit 1: gcvPA (L7H23_05850); glycine cleavage system P protein (glycine dehydrogenase) subunit 2: gcvPB (L7H23_05845).
Step 2: [Protein]-S8-aminomethyldihydrolipoyllysine + Tetrahydrofolate <=> Dihydrolipoylprotein + 5,10-Methylenetetrahydrofolate + Ammonia (R04125, EC 2.1.2.10). Catalysed by glycine cleavage system T protein (aminomethyltransferase): gcvT (L7H23_05865).
Step 3: Dihydrolipoylprotein => Lipoylprotein. Dihydrolipoylprotein + NAD+ <=> Lipoylprotein + NADH + H+ (R03815, EC 1.8.1.4). Catalysed by dihydrolipoyl dehydrogenase: lpdA.
Step 4: From the substrate of step 2: Glycine + Tetrahydrofolate => Ammonia + 5,10-Methylenetetrahydrofolate. Glycine + Tetrahydrofolate + NAD+ <=> 5,10-Methylenetetrahydrofolate + Ammonia + CO2 + NADH + H+ (R01221, EC 1.4.1.27). Catalysed by glycine cleavage system P protein (glycine dehydrogenase) subunit 1: gcvPA; glycine cleavage system P protein (glycine dehydrogenase) subunit 2: gcvPB; dihydrolipoyl dehydrogenase: lpdA; glycine cleavage system T protein (aminomethyltransferase): gcvT; glycine cleavage system H protein: gcvH (L7H23_05860).

Serine biosynthesis, glycerate-3P => serine (module M00020, complete in this genome)
Step 1: 3-Phospho-D-glycerate => 3-Phosphonooxypyruvate. 3-Phospho-D-glycerate + NAD+ <=> 3-Phosphonooxypyruvate + NADH + H+ (R01513, EC 1.1.1.95). Catalysed by D-3-phosphoglycerate dehydrogenase / 2-oxoglutarate reductase: serA (L7H23_16035).
Step 2: 3-Phosphonooxypyruvate => O-Phospho-L-serine. O-Phospho-L-serine + 2-Oxoglutarate <=> 3-Phosphonooxypyruvate + L-Glutamate (R04173, EC 2.6.1.52). Catalysed by phosphoserine aminotransferase: L7H23_16040.
Step 3: O-Phospho-L-serine => L-Serine. O-Phospho-L-serine + H2O <=> L-Serine + Orthophosphate (R00582, EC 3.1.3.3). Catalysed by phosphoserine phosphatase: serB (L7H23_04570).

Propanoyl-CoA metabolism, propanoyl-CoA => succinyl-CoA (module M00741, complete in this genome)
Step 1: Propanoyl-CoA => (S)-Methylmalonyl-CoA. ATP + Propanoyl-CoA + HCO3- <=> ADP + Orthophosphate + (S)-Methylmalonyl-CoA (R01859, EC 6.4.1.3). Catalysed by propionyl-CoA carboxylase alpha subunit: L7H23_02390; propionyl-CoA carboxylase beta subunit: L7H23_02425.
Step 2: (S)-Methylmalonyl-CoA => (R)-Methylmalonyl-CoA. (R)-Methylmalonyl-CoA <=> (S)-Methylmalonyl-CoA (R02765, EC 5.1.99.1). Catalysed by methylmalonyl-CoA/ethylmalonyl-CoA epimerase: mce (L7H23_02415).
Step 3: (R)-Methylmalonyl-CoA <=> Succinyl-CoA (R00833, EC 5.4.99.2). Catalysed by methylmalonyl-CoA mutase: scpA (L7H23_02410).

Cysteine biosynthesis, serine => cysteine (module M00021, complete in this genome)
Step 1: L-Serine => O-Acetyl-L-serine. L-Serine + Acetyl-CoA <=> O-Acetyl-L-serine + CoA (R00586, EC 2.3.1.30). Catalysed by serine O-acetyltransferase: cysE (L7H23_18450).
Step 2: O-Acetyl-L-serine + Hydrogen sulfide => L-Cysteine. O-Acetyl-L-serine + Hydrogen sulfide <=> L-Cysteine + Acetate (R00897, EC 2.5.1.47). Catalysed by cysteine synthase: cysK (L7H23_02015), L7H23_05975.

CAM (Crassulacean acid metabolism), light (module M00169, complete in this genome)
Step 1: (S)-Malate <=> Pyruvate + CO2. (S)-Malate + NADP+ <=> Pyruvate + CO2 + NADPH + H+ (R00216, EC 1.1.1.40). Catalysed by malate dehydrogenase (oxaloacetate-decarboxylating)(NADP+): L7H23_10375.
Step 2: Pyruvate => Phosphoenolpyruvate. ATP + Pyruvate + Orthophosphate <=> AMP + Phosphoenolpyruvate + Diphosphate (R00206, EC 2.7.9.1). Catalysed by pyruvate, orthophosphate dikinase: ppdK (L7H23_03180), L7H23_09790.

Reductive pentose phosphate cycle (Calvin cycle) (module M00165, partly present)
Step 1: CO2 + D-Ribulose 1,5-bisphosphate => 3-Phospho-D-glycerate. Reaction R00024. No gene is listed for this step.
Step 2: 3-Phospho-D-glycerate <=> 3-Phospho-D-glyceroyl phosphate. Reaction R01512 (L7H23_00795), as in step 3 of module M00002.
Step 3: 3-Phospho-D-glyceroyl phosphate <=> D-Glyceraldehyde 3-phosphate. Reaction R01061 (gap), as in step 2 of module M00002.
Step 4: D-Glyceraldehyde 3-phosphate <=> Glycerone phosphate. Reaction R01015 (tpiA), as in step 1 of module M00002.
Step 5: D-Glyceraldehyde 3-phosphate + Glycerone phosphate <=> D-Fructose 1,6-bisphosphate. D-Fructose 1,6-bisphosphate <=> Glycerone phosphate + D-Glyceraldehyde 3-phosphate (R01068, EC 4.1.2.13). Catalysed by fructose-bisphosphate aldolase, class I: L7H23_00800.
Step 6: D-Fructose 1,6-bisphosphate => D-Fructose 6-phosphate. D-Fructose 1,6-bisphosphate + H2O <=> D-Fructose 6-phosphate + Orthophosphate (R00762, EC 3.1.3.11). Catalysed by fructose-1,6-bisphosphatase II / sedoheptulose-1,7-bisphosphatase: glpX (L7H23_09700).
Step 7: D-Fructose 6-phosphate + D-Glyceraldehyde 3-phosphate <=> D-Erythrose 4-phosphate + D-Xylulose 5-phosphate. Reaction R01067 (tkt), as in step 1 of module M00007.
Step 8: D-Erythrose 4-phosphate + Glycerone phosphate => Sedoheptulose 1,7-bisphosphate. Sedoheptulose 1,7-bisphosphate <=> Glycerone phosphate + D-Erythrose 4-phosphate (R01829, EC 4.1.2.13). Catalysed by fructose-bisphosphate aldolase, class I: L7H23_00800.
Step 9: From the product of step 7: D-Erythrose 4-phosphate + D-Fructose 6-phosphate <=> Sedoheptulose 7-phosphate + D-Glyceraldehyde 3-phosphate. Reaction R08575 (fsa), as in step 2 of module M00007.
Step 10: From the product of step 8: Sedoheptulose 1,7-bisphosphate => Sedoheptulose 7-phosphate. Sedoheptulose 1,7-bisphosphate + H2O <=> Sedoheptulose 7-phosphate + Orthophosphate (R01845, EC 3.1.3.11, 3.1.3.37). Catalysed by fructose-1,6-bisphosphatase II / sedoheptulose-1,7-bisphosphatase: glpX.
Step 11: Sedoheptulose 7-phosphate + D-Glyceraldehyde 3-phosphate <=> D-Ribose 5-phosphate + D-Xylulose 5-phosphate. Reaction R01641 (tkt), as in step 3 of module M00007.
Step 12: D-Ribose 5-phosphate <=> D-Ribulose 5-phosphate. Reaction R01056 (rpiB), as in step 5 of module M00007.
Step 13: From the product of step 11: D-Xylulose 5-phosphate <=> D-Ribulose 5-phosphate. Reaction R01529 (rpe), as in step 4 of module M00007.
Step 14: D-Ribulose 5-phosphate => D-Ribulose 1,5-bisphosphate. Reaction R01523. No gene is listed for this step.

Pentose phosphate pathway (Pentose phosphate cycle) (module M00004, partly present)
Step 1: beta-D-Glucose 6-phosphate => D-Glucono-1,5-lactone 6-phosphate. beta-D-Glucose 6-phosphate + NADP+ <=> D-Glucono-1,5-lactone 6-phosphate + NADPH + H+ (R02736, EC 1.1.1.363, 1.1.1.49). Catalysed by glucose-6-phosphate 1-dehydrogenase: zwf (L7H23_14615). Alternatively: beta-D-Glucose 6-phosphate + NAD+ <=> D-Glucono-1,5-lactone 6-phosphate + NADH + H+ (R10907, EC 1.1.1.363). Catalysed by glucose-6-phosphate 1-dehydrogenase: zwf.
Step 2: D-Glucono-1,5-lactone 6-phosphate => 6-Phospho-D-gluconate. Reaction R02035. No gene is listed for this step.
Step 3: 6-Phospho-D-gluconate => D-Ribulose 5-phosphate. 6-Phospho-D-gluconate + NADP+ <=> D-Ribulose 5-phosphate + CO2 + NADPH + H+ (R01528, EC 1.1.1.44). Catalysed by 6-phosphogluconate dehydrogenase: gnd (L7H23_06060). Alternatively: 6-Phospho-D-gluconate + NAD+ <=> D-Ribulose 5-phosphate + CO2 + NADH + H+ (R10221, EC 1.1.1.343). Catalysed by 6-phosphogluconate dehydrogenase: gnd.
Step 4: D-Ribulose 5-phosphate <=> D-Xylulose 5-phosphate. Reaction R01529 (rpe), as in step 4 of module M00007.
Step 5: From the product of step 3: D-Ribulose 5-phosphate <=> D-Ribose 5-phosphate. Reaction R01056 (rpiB), as in step 5 of module M00007.
Step 6: D-Ribose 5-phosphate + D-Xylulose 5-phosphate <=> Sedoheptulose 7-phosphate + D-Glyceraldehyde 3-phosphate. Reaction R01641 (tkt), as in step 3 of module M00007.
Step 7: Sedoheptulose 7-phosphate + D-Glyceraldehyde 3-phosphate <=> D-Erythrose 4-phosphate + D-Fructose 6-phosphate. Reaction R08575 (fsa), as in step 2 of module M00007.
Step 8: D-Erythrose 4-phosphate + D-Xylulose 5-phosphate <=> D-Fructose 6-phosphate + D-Glyceraldehyde 3-phosphate. Reaction R01067 (tkt), as in step 1 of module M00007.
Step 9: D-Fructose 6-phosphate <=> alpha-D-Glucose 6-phosphate. alpha-D-Glucose 6-phosphate <=> D-Fructose 6-phosphate (R13199, EC 5.3.1.9). Catalysed by glucose-6-phosphate isomerase: pgi (L7H23_02455).
Step 10: alpha-D-Glucose 6-phosphate <=> beta-D-Glucose 6-phosphate (R02739, EC 5.3.1.9). Catalysed by glucose-6-phosphate isomerase: pgi.

Reductive citrate cycle (Arnon-Buchanan cycle) (module M00173, partly present)
Step 1: Acetyl-CoA <=> Pyruvate. 2 Reduced ferredoxin + Acetyl-CoA + CO2 + 2 H+ <=> 2 Oxidized ferredoxin + Pyruvate + CoA (R01196, EC 1.2.7.11). Catalysed by 2-oxoglutarate/2-oxoacid ferredoxin oxidoreductase subunit alpha: L7H23_02200; 2-oxoglutarate/2-oxoacid ferredoxin oxidoreductase subunit beta: L7H23_02195.
Step 2: Pyruvate => Phosphoenolpyruvate. Reaction R00206 (ppdK, L7H23_09790), as in step 2 of module M00169.
Step 3: Phosphoenolpyruvate => Oxaloacetate. Orthophosphate + Oxaloacetate <=> H2O + Phosphoenolpyruvate + CO2 (R00345, EC 4.1.1.31). Catalysed by phosphoenolpyruvate carboxylase: ppc (L7H23_11760).
Step 4: Oxaloacetate <=> (S)-Malate. Reaction R00342 (mdh), as in step 10 of module M00009.
Step 5: (S)-Malate <=> Fumarate. Reaction R01082 (L7H23_13580, fumC), as in step 9 of module M00009.
Step 6: Fumarate <=> Succinate. Reaction R02164 (sdhA, L7H23_07510, sdhC, sdhD), as in step 8 of module M00009.
Step 7: Succinate <=> Succinyl-CoA. Reaction R00405 (sucD, sucC), as in step 7 of module M00009.
Step 8: Succinyl-CoA <=> 2-Oxoglutarate. Reaction R01197 (L7H23_02200, L7H23_02195), as in the alternative to steps 4-5 of module M00009.
Step 9: 2-Oxoglutarate <=> Isocitrate. Reaction R00267 (L7H23_06360), as in step 3 of module M00009.
Step 10: Isocitrate => cis-Aconitate. Reaction R01900 (acnA), as in step 2 of module M00009.
Step 11: cis-Aconitate => Citrate. Reaction R01325 (acnA), as in step 2 of module M00009.
Step 12: Citrate => (3S)-Citryl-CoA. Reaction R01322. No gene is listed for this step.
Step 13: (3S)-Citryl-CoA => Oxaloacetate + Acetyl-CoA. Reaction R00354. No gene is listed for this step.

Ethylmalonyl pathway (module M00373, partly present)
Step 1: Acetyl-CoA <=> Acetoacetyl-CoA. 2 Acetyl-CoA <=> CoA + Acetoacetyl-CoA (R00238, EC 2.3.1.9). Catalysed by acetyl-CoA C-acetyltransferase: L7H23_02260, L7H23_03625, L7H23_03905, L7H23_06420, L7H23_06470, L7H23_15260, L7H23_17155, L7H23_17160.
Step 2: Acetoacetyl-CoA <=> (R)-3-Hydroxybutanoyl-CoA. (R)-3-Hydroxybutanoyl-CoA + NADP+ <=> Acetoacetyl-CoA + NADPH + H+ (R01977, EC 1.1.1.36). Catalysed by acetoacetyl-CoA reductase: phbB (L7H23_08585).
Step 3: (R)-3-Hydroxybutanoyl-CoA <=> Crotonoyl-CoA. Reaction R03027. No gene is listed for this step.
Step 4: Crotonoyl-CoA => (2S)-Ethylmalonyl-CoA. Reaction R09291. No gene is listed for this step.
Step 5: (2S)-Ethylmalonyl-CoA <=> (2R)-Ethylmalonyl-CoA (R09979, EC 5.1.99.1). Catalysed by methylmalonyl-CoA/ethylmalonyl-CoA epimerase: mce.
Step 6: (2R)-Ethylmalonyl-CoA => (2S)-Methylsuccinyl-CoA. Reaction R09292. No gene is listed for this step.
Step 7: (2S)-Methylsuccinyl-CoA => 2-Methylfumaryl-CoA. (2S)-Methylsuccinyl-CoA + Electron-transferring flavoprotein <=> 2-Methylfumaryl-CoA + Reduced electron-transferring flavoprotein (R09293, EC 1.3.8.12). Catalysed by (2S)-methylsuccinyl-CoA dehydrogenase: L7H23_06425.
Step 8: 2-Methylfumaryl-CoA <=> L-erythro-3-Methylmalyl-CoA. Reaction R05076. No gene is listed for this step.
Step 9: L-erythro-3-Methylmalyl-CoA <=> Propanoyl-CoA + Glyoxylate. Reaction R00934. No gene is listed for this step.
Step 10: Glyoxylate <=> L-Malyl-CoA. Reaction R00473. No gene is listed for this step.
Step 11: L-Malyl-CoA => (S)-Malate. Reaction R10612 (L7H23_07370), as in step 5 of module M00012.
Step 12: From the product of step 9: Propanoyl-CoA => (S)-Methylmalonyl-CoA. Reaction R01859 (L7H23_02390, L7H23_02425), as in step 1 of module M00741.
Step 13: (S)-Methylmalonyl-CoA => (R)-Methylmalonyl-CoA. Reaction R02765 (mce), as in step 2 of module M00741.
Step 14: (R)-Methylmalonyl-CoA => Succinyl-CoA. Reaction R00833 (scpA), as in step 3 of module M00741.

Formaldehyde assimilation, serine pathway (module M00346, partly present)
Step 1: Glycine => L-Serine. 5,10-Methylenetetrahydrofolate + Glycine + H2O <=> Tetrahydrofolate + L-Serine (R00945, EC 2.1.2.1). Catalysed by glycine hydroxymethyltransferase: L7H23_18275.
Step 2: L-Serine => Hydroxypyruvate. Reaction R00588. No gene is listed for this step.
Step 3: Hydroxypyruvate => D-Glycerate. Reaction R01388. No gene is listed for this step.
Step 4: D-Glycerate => 2-Phospho-D-glycerate. D-Glycerate + ATP <=> 2-Phospho-D-glycerate + ADP (R08572, EC 2.7.1.165). Catalysed by glycerate 2-kinase: L7H23_09835.
Step 5: 2-Phospho-D-glycerate <=> Phosphoenolpyruvate. Reaction R00658 (eno), as in step 5 of module M00002.
Step 6: Phosphoenolpyruvate => Oxaloacetate. Reaction R00345 (ppc), as in step 3 of module M00173.
Step 7: Oxaloacetate <=> (S)-Malate. Reaction R00342 (mdh), as in step 10 of module M00009.
Step 8: (S)-Malate => L-Malyl-CoA. Reaction R01256. No gene is listed for this step.
Step 9: L-Malyl-CoA <=> Glyoxylate. Reaction R00473. No gene is listed for this step.
Step 10: Glyoxylate => Glycine. Reaction R00588. No gene is listed for this step.

Semi-phosphorylative Entner-Doudoroff pathway, gluconate => glycerate-3P (module M00308, partly present)
Step 1: D-Gluconic acid => 2-Dehydro-3-deoxy-D-gluconate. Reaction R01538. No gene is listed for this step.
Step 2: 2-Dehydro-3-deoxy-D-gluconate => 2-Dehydro-3-deoxy-6-phospho-D-gluconate. ATP + 2-Dehydro-3-deoxy-D-gluconate <=> ADP + 2-Dehydro-3-deoxy-6-phospho-D-gluconate (R01541, EC 2.7.1.45). Catalysed by 2-dehydro-3-deoxygluconokinase: L7H23_11570.
Step 3: 2-Dehydro-3-deoxy-6-phospho-D-gluconate <=> D-Glyceraldehyde 3-phosphate + Pyruvate (R05605, EC 4.1.2.14). Catalysed by 2-dehydro-3-deoxyphosphogluconate aldolase / (4S)-4-hydroxy-2-oxoglutarate aldolase: eda (L7H23_14625).
Step 4: D-Glyceraldehyde 3-phosphate <=> 3-Phospho-D-glyceroyl phosphate. Reaction R01061 (gap), as in step 2 of module M00002.
Step 5: 3-Phospho-D-glyceroyl phosphate <=> 3-Phospho-D-glycerate. Reaction R01512 (L7H23_00795), as in step 3 of module M00002.

Further reactions
Acetyl-CoA => Malonyl-CoA. ATP + Acetyl-CoA + HCO3- <=> ADP + Orthophosphate + Malonyl-CoA (R00742, EC 6.4.1.2). Catalysed by acetyl-CoA carboxylase, biotin carboxylase subunit: accC (L7H23_16835); acetyl-CoA carboxylase carboxyl transferase subunit alpha: L7H23_15320; acetyl-CoA carboxylase carboxyl transferase subunit beta: accD (L7H23_01890); acetyl-CoA carboxylase biotin carboxyl carrier protein: accB (L7H23_16840).
2-Methylfumaryl-CoA <=> 3-Methylfumaryl-CoA (R09283, EC 5.4.1.3). Catalysed by 2-methylfumaryl-CoA isomerase: L7H23_06415.
3-Methylfumaryl-CoA => (3S)-Citramalyl-CoA. 3-Methylfumaryl-CoA + H2O <=> (3S)-Citramalyl-CoA (R09282, EC 4.2.1.153). Catalysed by 3-methylfumaryl-CoA hydratase: L7H23_06430.
Crotonoyl-CoA <=> (S)-3-Hydroxybutanoyl-CoA. (S)-3-Hydroxybutanoyl-CoA <=> Crotonoyl-CoA + H2O (R03026, EC 4.2.1.150). Catalysed by short-chain-enoyl-CoA hydratase: L7H23_05285.
(S)-3-Hydroxybutanoyl-CoA <=> Acetoacetyl-CoA. (S)-3-Hydroxybutanoyl-CoA + NAD+ <=> Acetoacetyl-CoA + NADH + H+ (R01975, EC 1.1.1.35). Catalysed by 3-hydroxyacyl-CoA dehydrogenase: L7H23_11690.
alpha-D-Glucose => alpha-D-Glucose 6-phosphate. ATP + alpha-D-Glucose <=> ADP + alpha-D-Glucose 6-phosphate (R01786, EC 2.7.1.2). Catalysed by glucokinase: glk (L7H23_03125).
Hydrogen peroxide => Oxygen. 2 Hydrogen peroxide <=> Oxygen + 2 H2O (R00009, EC 1.11.1.6). Catalysed by catalase: L7H23_11095.
Acetate => Acetyl-CoA. ATP + Acetate + CoA <=> AMP + Diphosphate + Acetyl-CoA (R00235, EC 6.2.1.1). Catalysed by acetyl-CoA synthetase: acs (L7H23_15245).
10-Formyltetrahydrofolate => 5,10-Methenyltetrahydrofolate. 5,10-Methenyltetrahydrofolate + H2O <=> 10-Formyltetrahydrofolate + H+ (R01655, EC 3.5.4.9). Catalysed by methylenetetrahydrofolate dehydrogenase (NADP+) / methenyltetrahydrofolate cyclohydrolase: folD (L7H23_11850).
5,10-Methenyltetrahydrofolate => 5,10-Methylenetetrahydrofolate. 5,10-Methylenetetrahydrofolate + NADP+ <=> 5,10-Methenyltetrahydrofolate + NADPH (R01220, EC 1.5.1.5). Catalysed by methylenetetrahydrofolate dehydrogenase (NADP+) / methenyltetrahydrofolate cyclohydrolase: folD.
5,10-Methylenetetrahydrofolate => 5-Methyltetrahydrofolate. 5-Methyltetrahydrofolate + NAD+ <=> 5,10-Methylenetetrahydrofolate + NADH + H+ (R07168, EC 1.5.1.54). Catalysed by methylenetetrahydrofolate reductase (NADH): metF (L7H23_07045).
3-Oxopropanoate => Acetyl-CoA. 3-Oxopropanoate + CoA + NAD+ <=> Acetyl-CoA + CO2 + NADH + H+ (R00705, EC 1.2.1.18, 1.2.1.27). Catalysed by malonate-semialdehyde dehydrogenase (acetylating) / methylmalonate-semialdehyde dehydrogenase: L7H23_11185, L7H23_11640.
3-Oxopropanoate => Acetyl-CoA. 3-Oxopropanoate + CoA + NADP+ <=> Acetyl-CoA + CO2 + NADPH + H+ (R00706, EC 1.2.1.18). Catalysed by malonate-semialdehyde dehydrogenase (acetylating) / methylmalonate-semialdehyde dehydrogenase: L7H23_11185, L7H23_11640.
6-Phospho-D-gluconate => 2-Dehydro-3-deoxy-6-phospho-D-gluconate. 6-Phospho-D-gluconate <=> 2-Dehydro-3-deoxy-6-phospho-D-gluconate + H2O (R02036, EC 4.2.1.12). Catalysed by phosphogluconate dehydratase: edd (L7H23_14620).
Oxaloacetate => Phosphoenolpyruvate. ATP + Oxaloacetate <=> ADP + Phosphoenolpyruvate + CO2 (R00341, EC 4.1.1.49). Catalysed by phosphoenolpyruvate carboxykinase (ATP): L7H23_13020.
D-Ribose 5-phosphate <=> 5-Phospho-alpha-D-ribose 1-diphosphate. ATP + D-Ribose 5-phosphate <=> AMP + 5-Phospho-alpha-D-ribose 1-diphosphate (R01049, EC 2.7.6.1). Catalysed by ribose-phosphate pyrophosphokinase: L7H23_10310.
(Z)-But-2-ene-1,2,3-tricarboxylate <=> (2S,3R)-3-Hydroxybutane-1,2,3-tricarboxylate. (2S,3R)-3-Hydroxybutane-1,2,3-tricarboxylate <=> (Z)-But-2-ene-1,2,3-tricarboxylate + H2O (R04425, EC 4.2.1.99). Catalysed by aconitate hydratase A / 2-methylisocitrate dehydratase: acnA.
Pyruvate => Acetyl-CoA. Pyruvate + CoA + NAD+ <=> Acetyl-CoA + CO2 + NADH + H+ (R00209, EC 1.2.1.104). Catalysed by pyruvate dehydrogenase E1 component subunit alpha: pdhA (L7H23_18435); pyruvate dehydrogenase E1 component subunit beta: L7H23_18440; dihydrolipoyl dehydrogenase: lpdA; pyruvate dehydrogenase E2 component (dihydrolipoyllysine-residue acetyltransferase): L7H23_02320.
(S)-3-Hydroxybutanoyl-CoA <=> Acetoacetyl-CoA. (S)-3-Hydroxybutanoyl-CoA + NADP+ <=> Acetoacetyl-CoA + NADPH + H+ (R01976, EC 1.1.1.157). Catalysed by 3-hydroxybutyryl-CoA dehydrogenase: L7H23_11800.
2-Oxoglutarate => Succinyl-CoA. 2-Oxoglutarate + CoA + NAD+ <=> Succinyl-CoA + CO2 + NADH + H+ (R08549, EC 1.2.1.105). Catalysed by 2-oxoglutarate dehydrogenase E1 component: L7H23_07470; dihydrolipoyl dehydrogenase: lpdA; 2-oxoglutarate dehydrogenase E2 component (dihydrolipoamide succinyltransferase): odhB.
alpha-D-Glucose 6-phosphate <=> beta-D-Fructose 6-phosphate (R02740, EC 5.3.1.9). Catalysed by glucose-6-phosphate isomerase: pgi.
L-Serine => Ammonia + Pyruvate. L-Serine <=> Pyruvate + Ammonia (R00220, EC 4.3.1.17, 4.3.1.19). Catalysed by L-serine dehydratase: L7H23_15075; threonine dehydratase: L7H23_02555, L7H23_14975.
Formaldehyde => Formate. S-Formylglutathione + H2O <=> Formate + Glutathione (R00527, EC 3.1.2.12). Catalysed by S-formylglutathione hydrolase: fghA (L7H23_15125).
Formaldehyde => Formate. S-(Hydroxymethyl)glutathione + NAD+ <=> S-Formylglutathione + NADH + H+ (R06983, EC 1.1.1.284). Catalysed by S-(hydroxymethyl)glutathione dehydrogenase / alcohol dehydrogenase: L7H23_11720, L7H23_15090.
D-Glucono-1,5-lactone => D-Gluconic acid. D-Glucono-1,5-lactone + H2O <=> D-Gluconic acid (R01519, EC 3.1.1.17). Catalysed by gluconolactonase: L7H23_05595, L7H23_14165.

Modules complete in this genome
Serine biosynthesis, glycerate-3P => serine (M00020)
Cysteine biosynthesis, serine => cysteine (M00021)
Citrate cycle, first carbon oxidation, oxaloacetate => 2-oxoglutarate (M00010)
Citrate cycle, second carbon oxidation, 2-oxoglutarate => oxaloacetate (M00011)
Glyoxylate cycle (M00012)
Glycolysis, core module involving three-carbon compounds (M00002)
PRPP biosynthesis, ribose-5P => PRPP (M00005)
Pentose phosphate pathway, non-oxidative phase, fructose-6P => ribose-5P (M00007)
Citrate cycle (TCA cycle, Krebs cycle) (M00009)
Propanoyl-CoA metabolism, propanoyl-CoA => succinyl-CoA (M00741)
Glycine cleavage system (M00621)
CAM (Crassulacean acid metabolism), dark (M00168)
Pyruvate oxidation, pyruvate => acetyl-CoA (M00307)
CAM (Crassulacean acid metabolism), light (M00169)
